# Cardiolipin Biosynthesis CL(18:1(11Z)/18:2(9Z,12Z)/22:5(7Z,10Z,13Z,16Z,19Z)/18:2(9Z,12Z)) (SMP0070604, PW071620)

Organism: Mus musculus
Category: Metabolic

## Description
Cardiolipin (CL) is an important component of the inner mitochondrial membrane where it constitutes about 20% of the total lipid composition. It is essential for the optimal function of numerous enzymes that are involved in mitochondrial energy metabolism (Wikipedia). Cardiolipin biosynthesis occurs mainly in the mitochondria, but there also exists an alternative synthesis route for CDP-diacylglycerol that takes place in the endoplasmic reticulum. This second route may supplement this pathway. All membrane-localized enzymes are coloured dark green in the image. First, dihydroxyacetone phosphate (or glycerone phosphate) from glycolysis is used by the cytosolic enzyme glycerol-3-phosphate dehydrogenase [NAD(+)] to synthesize sn-glycerol 3-phosphate. Second, the mitochondrial outer membrane enzyme glycerol-3-phosphate acyltransferase esterifies an acyl-group to the sn-1 position of sn-glycerol 3-phosphate to form 1-acyl-sn-glycerol 3-phosphate (lysophosphatidic acid or LPA). Third, the enzyme 1-acyl-sn-glycerol-3-phosphate acyltransferase converts LPA into phosphatidic acid (PA or 1,2-diacyl-sn-glycerol 3-phosphate) by esterifying an acyl-group to the sn-2 position of the glycerol backbone. PA is then transferred to the inner mitochondrial membrane to continue cardiolipin synthesis. Fourth, magnesium-dependent phosphatidate cytidylyltransferase catalyzes the conversion of PA into CDP-diacylglycerol. Fifth, CDP-diacylglycerol--glycerol-3-phosphate 3-phosphatidyltransferase synthesizes phosphatidylglycerophosphate (PGP). Sixth, phosphatidylglycerophosphatase and protein-tyrosine phosphatase dephosphorylates PGP to form phosphatidylglycerol (PG). Last, cardiolipin synthase catalyzes the synthesis of cardiolipin by transferring a phosphatidyl group from a second CDP-diacylglycerol to PG. It requires a divalent metal cation cofactor.

## Steps
1. NADH + Dihydroxyacetone phosphate + Hydrogen Ion => NAD + Glycerol 3-phosphate; catalyst: Glycerol-3-phosphate dehydrogenase [NAD(+)], cytoplasmic (Gpd1)
2. Glycerol 3-phosphate + cis-Vaccenoyl-CoA => Coenzyme A + LPA(18:1(11Z)/0:0); catalyst: Glycerol-3-phosphate acyltransferase 1, mitochondrial (Gpam)
3. Linoleoyl-CoA + LPA(18:1(11Z)/0:0) => Coenzyme A + PA(18:1(11Z)/18:2(9Z,12Z)); catalyst: 1-acyl-sn-glycerol-3-phosphate acyltransferase epsilon (Agpat5)
4. Transport: PA(18:1(11Z)/18:2(9Z,12Z)) [Mitochondrial Outer Membrane] => PA(18:1(11Z)/18:2(9Z,12Z)) [Mitochondrial Inner Membrane]
5. PA(18:1(11Z)/18:2(9Z,12Z)) + Cytidine triphosphate => CDP-DG(18:1(11Z)/18:2(9Z,12Z)) + Pyrophosphate; catalyst: Phosphatidate cytidylyltransferase 2 (Cds2); EC 2.7.7.41
6. CDP-DG(18:1(11Z)/18:2(9Z,12Z)) + Glycerol 3-phosphate => Cytidine monophosphate + PGP(18:1(11Z)/18:2(9Z,12Z)); catalyst: CDP-diacylglycerol--glycerol-3-phosphate 3-phosphatidyltransferase, mitochondrial (Pgs1); EC 2.7.8.5
7. PGP(18:1(11Z)/18:2(9Z,12Z)) + Water => PG(18:1(11Z)/18:2(9Z,12Z)) + Phosphate; catalyst: Phosphatidylglycerophosphatase and protein-tyrosine phosphatase 1 (Ptpmt1)
8. CDP-DG(22:5(7Z,10Z,13Z,16Z,19Z)/18:2(9Z,12Z)) + PG(18:1(11Z)/18:2(9Z,12Z)) => Cytidine monophosphate + CL(18:1(11Z)/18:2(9Z,12Z)/22:5(7Z,10Z,13Z,16Z,19Z)/18:2(9Z,12Z)); catalyst: Cardiolipin synthase (CMP-forming) (Crls1)

## Linked pathways
Glycolysis via Dihydroxyacetone phosphate

## Proteins
Glycerol-3-phosphate acyltransferase 1, mitochondrial (Gpam, Q61586); Phosphatidylglycerophosphatase and protein-tyrosine phosphatase 1 (Ptpmt1, Q66GT5); CDP-diacylglycerol--glycerol-3-phosphate 3-phosphatidyltransferase, mitochondrial (Pgs1, Q8BHF7); Phosphatidate cytidylyltransferase 2 (Cds2, Q99L43); 1-acyl-sn-glycerol-3-phosphate acyltransferase epsilon (Agpat5, Q9D1E8); Cardiolipin synthase (CMP-forming) (Crls1, Q80ZM8); Glycerol-3-phosphate dehydrogenase [NAD(+)], cytoplasmic (Gpd1, P13707)

## Metabolites
CDP-DG(18:1(11Z)/18:2(9Z,12Z)); CDP-DG(22:5(7Z,10Z,13Z,16Z,19Z)/18:2(9Z,12Z)); CL(18:1(11Z)/18:2(9Z,12Z)/22:5(7Z,10Z,13Z,16Z,19Z)/18:2(9Z,12Z)); Coenzyme A; Cytidine monophosphate; Cytidine triphosphate; Dihydroxyacetone phosphate; Glycerol 3-phosphate; Hydrogen Ion; LPA(18:1(11Z)/0:0); Linoleoyl-CoA; NAD; NADH; PA(18:1(11Z)/18:2(9Z,12Z)); PG(18:1(11Z)/18:2(9Z,12Z)); PGP(18:1(11Z)/18:2(9Z,12Z)); Phosphate; Pyrophosphate; Water; cis-Vaccenoyl-CoA